Threonine and Lysine Metabolism in Bacillus subtilis subsp. subtilis str. 168
Subsystem of bsub (cdanielmachado/carveme), a genome-scale metabolic model of Bacillus subtilis subsp. subtilis str. 168. It holds 13 reactions and 14 genes.
The model file names no subsystems; reactions are grouped by the subsystem or pathway that their identifiers have in BiGG, VMH, KEGG or MetaCyc, so a group may be only a fragment of its pathway.

1. Aspartate kinase, EC 2.7.2.4
   L-Aspartate + ATP ⇌ 4-Phospho-L-aspartate + ADP  (cytosol)
   Genes: thrD [BSU03790] or dapG [BSU16760] or lysCA [BSU28470]

2. Aspartate-semialdehyde dehydrogenase, EC 1.2.1.11
   L-Aspartate 4-semialdehyde + NADP+ + Phosphate ⇌ 4-Phospho-L-aspartate + H+ + NADPH  (cytosol)
   Genes: asd [BSU16750]

3. Homoserine dehydrogenase (NADPH), EC 1.1.1.3
   L-Homoserine + NADP+ ⇌ L-Aspartate 4-semialdehyde + H+ + NADPH  (cytosol)
   Genes: hom [BSU32260]

4. Dihydrodipicolinate synthase
   L-Aspartate 4-semialdehyde + Pyruvate → 2,3-Dihydrodipicolinate + 2 H2O + H+  (cytosol)
   Genes: dapA [BSU16770]

5. Dihydrodipicolinate reductase (NADPH), EC 1.3.1.26
   2,3-Dihydrodipicolinate + H+ + NADPH → NADP+ + 2,3,4,5-Tetrahydrodipicolinate  (cytosol)
   Genes: dapB [BSU22490]

6. Tetrahydrodipicolinate succinylase, EC 2.3.1.117
   H2O + Succinyl-CoA + 2,3,4,5-Tetrahydrodipicolinate → CoA + N-Succinyl-2-L-amino-6-oxoheptanedioate  (cytosol)

7. Succinyldiaminopimelate transaminase, EC 2.6.1.17
   2-Oxoglutarate + N-Succinyl-LL-2,6-diaminoheptanedioate ⇌ L-Glutamate + N-Succinyl-2-L-amino-6-oxoheptanedioate  (cytosol)

8. Homoserine kinase, EC 2.7.1.39
   ATP + L-Homoserine → ADP + H+ + O-Phospho-L-homoserine  (cytosol)
   Genes: thrB [BSU32240]

9. Threonine synthase, EC 4.2.3.1
   H2O + O-Phospho-L-homoserine → Phosphate + L-Threonine  (cytosol)
   Genes: thrC [BSU32250]

10. Succinyl-diaminopimelate desuccinylase, EC 3.5.1.18
   H2O + N-Succinyl-LL-2,6-diaminoheptanedioate → LL-2,6-Diaminoheptanedioate + Succinate  (cytosol)
   Genes: yodQ [BSU19710] or ytjP [BSU29980]

11. Diaminopimelate epimerase, EC 5.1.1.7
   LL-2,6-Diaminoheptanedioate ⇌ Meso-2,6-Diaminoheptanedioate  (cytosol)
   Genes: dapF [BSU32170]

12. Diaminopimelate decarboxylase, EC 4.1.1.20
   Meso-2,6-Diaminoheptanedioate + H+ → CO2 + L-Lysine  (cytosol)
   Genes: lysA [BSU23380]

13. Lysine decarboxylase, EC 4.1.1.18
   H+ + L-Lysine → 1,5-Diaminopentane + CO2  (cytosol)
   Genes: yaaO [BSU00270]

Genes: asd, thrD, dapG, lysCA, lysA, dapF, dapB, dapA, hom, thrB, yaaO, yodQ, ytjP, thrC